GPI mannosyltransferase 3 (gene PIGB, UniProt Q92521, HMDBP07325, locus 15q21-q22); also called GPI mannosyltransferase III, GPI-MT-III, PIG-B, Phosphatidylinositol-glycan biosynthesis class B protein (part 1 of 2)

Organism: Homo sapiens
Type: enzyme
EC: 2.4.1.-
Location: Endoplasmic reticulum membrane; Multi-pass membrane protein
General function: Involved in transferase activity, transferring glycosyl groups
Specific function: Mannosyltransferase involved in glycosylphosphatidylinositol-anchor biosynthesis. Transfers the third alpha-1,2-mannose to Man2-GlcN-acyl-PI during GPI precursor assembly
Domains: Glyco_transf_22 (PF03901)

Associated metabolites
Phosphatidylinositol-3,4,5-trisphosphate; PI(16:0/16:0); PI(16:0/16:1(9Z)); PI(16:0/16:2(9Z,12Z)); PI(16:0/18:0); PI(16:0/18:1(11Z)); PI(16:0/18:1(9Z)); PI(16:0/18:2(9Z,12Z)); PI(16:0/20:0); PI(16:0/20:2(11Z,14Z)); PI(16:0/20:3(5Z,8Z,11Z)); PI(16:0/20:3(8Z,11Z,14Z)); PI(16:0/20:4(5Z,8Z,11Z,14Z)); PI(16:0/20:4(8Z,11Z,14Z,17Z)); PI(16:0/22:2(13Z,16Z)); PI(16:0/22:3(10Z,13Z,16Z)); PI(16:0/22:4(10Z,13Z,16Z,19Z)); PI(16:0/22:4(7Z,10Z,13Z,16Z)); PI(16:0/22:5(4Z,7Z,10Z,13Z,16Z)); PI(16:0/22:5(7Z,10Z,13Z,16Z,19Z)); PI(16:1(9Z)/16:0); PI(16:1(9Z)/16:1(9Z)); PI(16:1(9Z)/18:0); PI(16:1(9Z)/18:1(11Z)); PI(16:1(9Z)/18:1(9Z)); PI(16:2(9Z,12Z)/16:0); PI(16:2(9Z,12Z)/18:0); PI(16:2(9Z,12Z)/22:3(10Z,13Z,16Z)); PI(18:0/16:0); PI(18:0/16:1(9Z)); PI(18:0/16:2(9Z,12Z)); PI(18:0/18:0); PI(18:0/18:2(9Z,12Z)); PI(18:0/18:3(6Z,9Z,12Z)); PI(18:0/18:3(9Z,12Z,15Z)); PI(18:0/20:2(11Z,14Z)); PI(18:0/20:3(5Z,8Z,11Z)); PI(18:0/20:3(8Z,11Z,14Z)); PI(18:0/20:4(5Z,8Z,11Z,14Z)); PI(18:0/20:4(8Z,11Z,14Z,17Z)); PI(18:0/22:4(10Z,13Z,16Z,19Z)); PI(18:0/22:4(7Z,10Z,13Z,16Z)); PI(18:0/22:5(4Z,7Z,10Z,13Z,16Z)); PI(18:0/22:5(7Z,10Z,13Z,16Z,19Z)); PI(18:0/22:6(4Z,7Z,10Z,13Z,16Z,19Z)); PI(18:1(11Z)/16:0); PI(18:1(11Z)/16:1(9Z)); PI(18:1(11Z)/18:1(11Z)); PI(18:1(11Z)/18:1(9Z)); PI(18:1(11Z)/18:2(9Z,12Z)); PI(18:1(11Z)/18:3(6Z,9Z,12Z)); PI(18:1(11Z)/18:3(9Z,12Z,15Z)); PI(18:1(11Z)/20:1(11Z)); PI(18:1(11Z)/20:3(5Z,8Z,11Z)); PI(18:1(11Z)/20:3(8Z,11Z,14Z)); PI(18:1(11Z)/20:4(5Z,8Z,11Z,14Z)); PI(18:1(11Z)/20:4(8Z,11Z,14Z,17Z)); PI(18:1(9Z)/16:0); PI(18:1(9Z)/16:1(9Z)); PI(18:1(9Z)/18:1(11Z)); PI(18:1(9Z)/18:1(9Z)); PI(18:1(9Z)/18:2(9Z,12Z)); PI(18:1(9Z)/18:3(6Z,9Z,12Z)); PI(18:1(9Z)/18:3(9Z,12Z,15Z)); PI(18:1(9Z)/20:1(11Z)); PI(18:1(9Z)/20:3(5Z,8Z,11Z)); PI(18:1(9Z)/20:3(8Z,11Z,14Z)); PI(18:1(9Z)/20:4(5Z,8Z,11Z,14Z)); PI(18:1(9Z)/20:4(8Z,11Z,14Z,17Z)); PI(18:2(9Z,12Z)/16:0); PI(18:2(9Z,12Z)/18:0); PI(18:2(9Z,12Z)/18:1(11Z)); PI(18:2(9Z,12Z)/18:1(9Z)); PI(18:2(9Z,12Z)/18:2(9Z,12Z)); PI(18:2(9Z,12Z)/20:0); PI(18:2(9Z,12Z)/20:1(11Z)); PI(18:2(9Z,12Z)/20:2(11Z,14Z)); PI(18:2(9Z,12Z)/20:3(5Z,8Z,11Z)); PI(18:2(9Z,12Z)/20:3(8Z,11Z,14Z)); PI(18:2(9Z,12Z)/22:2(13Z,16Z)); PI(18:2(9Z,12Z)/22:3(10Z,13Z,16Z)); PI(18:3(6Z,9Z,12Z)/18:0); PI(18:3(6Z,9Z,12Z)/18:1(11Z)); PI(18:3(6Z,9Z,12Z)/18:1(9Z)); PI(18:3(6Z,9Z,12Z)/22:3(10Z,13Z,16Z)); PI(18:3(9Z,12Z,15Z)/18:0); PI(18:3(9Z,12Z,15Z)/18:1(11Z)); PI(18:3(9Z,12Z,15Z)/18:1(9Z)); PI(18:3(9Z,12Z,15Z)/22:3(10Z,13Z,16Z)); PI(20:0/16:0); PI(20:0/18:2(9Z,12Z)); PI(20:0/20:3(8Z,11Z,14Z)); PI(20:0/20:4(5Z,8Z,11Z,14Z)); PI(20:1(11Z)/18:1(11Z)); PI(20:1(11Z)/18:1(9Z)); PI(20:1(11Z)/18:2(9Z,12Z)); PI(20:1(11Z)/20:4(5Z,8Z,11Z,14Z)); PI(20:1(11Z)/20:4(8Z,11Z,14Z,17Z)); PI(20:2(11Z,14Z)/16:0); PI(20:2(11Z,14Z)/18:0); PI(20:2(11Z,14Z)/18:2(9Z,12Z)); PI(20:2(11Z,14Z)/20:2(11Z,14Z)); PI(20:3(5Z,8Z,11Z)/16:0); PI(20:3(5Z,8Z,11Z)/18:0); PI(20:3(5Z,8Z,11Z)/18:1(11Z)); PI(20:3(5Z,8Z,11Z)/18:1(9Z)); PI(20:3(5Z,8Z,11Z)/18:2(9Z,12Z)); PI(20:3(5Z,8Z,11Z)/20:3(5Z,8Z,11Z)); PI(20:3(5Z,8Z,11Z)/20:3(8Z,11Z,14Z)); PI(20:3(8Z,11Z,14Z)/16:0); PI(20:3(8Z,11Z,14Z)/18:0); PI(20:3(8Z,11Z,14Z)/18:1(11Z)); PI(20:3(8Z,11Z,14Z)/18:1(9Z)); PI(20:3(8Z,11Z,14Z)/18:2(9Z,12Z)); PI(20:3(8Z,11Z,14Z)/20:3(5Z,8Z,11Z)); PI(20:3(8Z,11Z,14Z)/20:3(8Z,11Z,14Z)); PI(20:4(5Z,8Z,11Z,14Z)/16:0); PI(20:4(5Z,8Z,11Z,14Z)/18:0); PI(20:4(5Z,8Z,11Z,14Z)/18:1(11Z)); PI(20:4(5Z,8Z,11Z,14Z)/18:1(9Z)); PI(20:4(5Z,8Z,11Z,14Z)/20:0); PI(20:4(5Z,8Z,11Z,14Z)/20:1(11Z)); PI(20:4(8Z,11Z,14Z,17Z)/16:0); PI(20:4(8Z,11Z,14Z,17Z)/18:0); PI(20:4(8Z,11Z,14Z,17Z)/18:1(11Z)); PI(20:4(8Z,11Z,14Z,17Z)/18:1(9Z)); PI(20:4(8Z,11Z,14Z,17Z)/20:0); PI(20:4(8Z,11Z,14Z,17Z)/20:1(11Z)); PI(22:2(13Z,16Z)/16:0); PI(22:2(13Z,16Z)/18:2(9Z,12Z)); PI(22:3(10Z,13Z,16Z)/16:0); PI(22:3(10Z,13Z,16Z)/16:2(9Z,12Z)); PI(22:3(10Z,13Z,16Z)/18:2(9Z,12Z)); PI(22:3(10Z,13Z,16Z)/18:3(6Z,9Z,12Z)); PI(22:3(10Z,13Z,16Z)/18:3(9Z,12Z,15Z)); PI(22:4(10Z,13Z,16Z,19Z)/16:0); PI(22:4(10Z,13Z,16Z,19Z)/18:0); PI(22:4(7Z,10Z,13Z,16Z)/16:0); PI(22:4(7Z,10Z,13Z,16Z)/18:0); PI(22:5(4Z,7Z,10Z,13Z,16Z)/16:0); PI(22:5(4Z,7Z,10Z,13Z,16Z)/18:0); PI(22:5(7Z,10Z,13Z,16Z,19Z)/16:0); PI(22:5(7Z,10Z,13Z,16Z,19Z)/18:0); PI(22:6(4Z,7Z,10Z,13Z,16Z,19Z)/18:0); PIP(16:0/22:4(10Z,13Z,16Z,19Z)); PIP(16:0/18:0); PIP(16:0/18:1(11Z)); PIP[3'](16:0/18:1(9Z)); PIP(16:0/18:2(9Z,12Z)); PIP(16:0/20:1(11Z)); PIP(16:0/20:2(11Z,14Z)); PIP(16:0/20:3(5Z,8Z,11Z)); PIP(16:0/20:3(8Z,11Z,14Z)); PIP(16:0/20:4(5Z,8Z,11Z,14Z)); PIP(16:0/20:4(8Z,11Z,14Z,17Z)); PIP(16:0/22:2(13Z,16Z)); PIP(16:0/22:4(7Z,10Z,13Z,16Z)); PIP(16:0/22:5(4Z,7Z,10Z,13Z,16Z)); PIP(16:0/22:5(7Z,10Z,13Z,16Z,19Z)); PIP(16:1(9Z)/16:1(9Z)); PIP(16:1(9Z)/18:0); PIP(16:1(9Z)/18:1(11Z)); PIP(16:1(9Z)/18:1(9Z)); PIP(16:2(9Z,12Z)/16:0); PIP(16:2(9Z,12Z)/18:0); PIP(16:2(9Z,12Z)/22:3(10Z,13Z,16Z)); PIP(18:0/16:0); PIP(18:0/16:1(9Z)); PIP(18:0/16:2(9Z,12Z)); PIP(18:0/18:1(11Z)); PIP(18:0/18:1(9Z)); PIP(18:0/18:2(9Z,12Z)); PIP(18:0/18:3(6Z,9Z,12Z)); PIP(18:0/18:3(9Z,12Z,15Z)); PIP(18:0/20:3(5Z,8Z,11Z)); PIP(18:0/20:3(8Z,11Z,14Z)); PIP(18:0/20:4(5Z,8Z,11Z,14Z)); PIP(18:0/20:4(8Z,11Z,14Z,17Z)); PIP(18:1(11Z)/16:0); PIP(18:1(11Z)/16:1(9Z)); PIP(18:1(11Z)/18:0); PIP(18:1(11Z)/18:1(11Z)); PIP(18:1(11Z)/18:1(9Z)); PIP(18:1(11Z)/18:2(9Z,12Z)); PIP(18:1(11Z)/18:3(6Z,9Z,12Z)); PIP(18:1(11Z)/20:3(5Z,8Z,11Z)); PIP(18:1(11Z)/20:3(8Z,11Z,14Z)); PIP(18:1(11Z)/20:4(5Z,8Z,11Z,14Z)); PIP(18:1(11Z)/20:4(8Z,11Z,14Z,17Z)); PIP(18:1(15Z)/20:1(11Z)); PIP(18:1(9Z)/16:0); PIP(18:1(9Z)/16:1(9Z)); PIP(18:1(9Z)/18:0); PIP(18:1(9Z)/18:1(11Z)); PIP(18:1(9Z)/18:1(9Z)); PIP(18:1(9Z)/18:2(9Z,12Z)); PIP(18:1(9Z)/20:1(11Z)); PIP(18:1(9Z)/20:3(5Z,8Z,11Z)); PIP(18:1(9Z)/20:3(8Z,11Z,14Z)); PIP(18:1(9Z)/20:4(5Z,8Z,11Z,14Z)); PIP(18:1(9Z)/20:4(8Z,11Z,14Z,17Z)); PIP(18:1(9Z)/18:3(6Z,9Z,12Z)); PIP(18:2(9Z,12Z)/16:0); PIP(18:2(9Z,12Z)/18:0); PIP(18:2(9Z,12Z)/18:1(11Z)); PIP(18:2(9Z,12Z)/18:1(9Z)); PIP(18:2(9Z,12Z)/18:2(9Z,12Z)); PIP(18:2(9Z,12Z)/20:0); PIP(18:2(9Z,12Z)/20:1(11Z)); PIP(18:2(9Z,12Z)/20:2(11Z,14Z)); PIP(18:2(9Z,12Z)/20:3(5Z,8Z,11Z)); PIP(18:2(9Z,12Z)/20:3(8Z,11Z,14Z)); PIP(18:3(6Z,9Z,12Z)/18:0); PIP(18:3(6Z,9Z,12Z)/18:1(11Z)); PIP(18:3(6Z,9Z,12Z)/18:1(9Z)); PIP(18:3(9Z,12Z,15Z)/18:0); PIP(20:0/18:2(9Z,12Z)); PIP(20:1(11Z)/16:0); PIP(20:1(11Z)/18:1(11Z)); PIP(20:1(11Z)/18:1(9Z)); PIP(20:1(11Z)/18:2(9Z,12Z)); PIP(20:2(11Z,14Z)/18:0); PIP(20:2(11Z,14Z)/16:0); PIP(20:2(11Z,14Z)/18:2(9Z,12Z)); PIP(20:3(5Z,8Z,11Z)/16:0); PIP(20:3(5Z,8Z,11Z)/18:0); PIP(20:3(5Z,8Z,11Z)/18:1(11Z)); PIP(20:3(5Z,8Z,11Z)/18:1(9Z)); PIP(20:3(5Z,8Z,11Z)/18:2(9Z,12Z)); PIP(20:3(8Z,11Z,14Z)/16:0); PIP(20:3(8Z,11Z,14Z)/18:0); PIP(20:3(8Z,11Z,14Z)/18:1(11Z)); PIP(20:3(8Z,11Z,14Z)/18:1(9Z)); PIP(20:3(8Z,11Z,14Z)/18:2(9Z,12Z)); PIP(20:4(5Z,8Z,11Z,14Z)/16:0); PIP(20:4(5Z,8Z,11Z,14Z)/18:0); PIP(20:4(5Z,8Z,11Z,14Z)/18:1(11Z)); PIP(20:4(5Z,8Z,11Z,14Z)/18:1(9Z)); PIP(20:4(8Z,11Z,14Z,17Z)/16:0); PIP(20:4(8Z,11Z,14Z,17Z)/18:0); PIP(20:4(8Z,11Z,14Z,17Z)/18:1(11Z)); PIP(20:4(8Z,11Z,14Z,17Z)/18:1(9Z)); PIP(22:2(13Z,16Z)/16:0); PIP(22:3(10Z,13Z,16Z)/16:2(9Z,12Z)); PIP(22:4(10Z,13Z,16Z,19Z)/16:0); PIP(22:4(7Z,10Z,13Z,16Z)/16:0); PIP(22:5(4Z,7Z,10Z,13Z,16Z)/16:0); PIP(22:5(7Z,10Z,13Z,16Z,19Z)/16:0); PIP2(16:0/16:0); PIP2(16:0/16:1(9Z)); PIP2(16:0/16:2(9Z,12Z)); PIP2(16:0/18:0); PIP2(16:0/18:1(11Z)); PIP2(16:0/18:1(9Z)); PIP2(16:0/18:2(9Z,12Z)); PIP2(16:0/20:1(11Z)); PIP2(16:0/20:2(11Z,14Z)); PIP2(16:0/20:3(5Z,8Z,11Z)); PIP2(16:0/20:3(8Z,11Z,14Z)); PIP2(16:0/20:4(5Z,8Z,11Z,14Z)); PIP2(16:0/20:4(8Z,11Z,14Z,17Z)); PIP2(16:0/22:2(13Z,16Z)); PIP2(16:0/22:3(10Z,13Z,16Z)); PIP2(16:0/22:4(10Z,13Z,16Z,19Z)); PIP2(16:0/22:4(7Z,10Z,13Z,16Z)); PIP2(16:0/22:5(4Z,7Z,10Z,13Z,16Z)); PIP2(16:0/22:5(7Z,10Z,13Z,16Z,19Z)); PIP2(16:1(9Z)/16:0); PIP2(16:1(9Z)/16:1(9Z)); PIP2(16:1(9Z)/18:0); PIP2(16:1(9Z)/18:1(11Z)); PIP2(16:1(9Z)/18:1(9Z)); PIP2(16:2(9Z,12Z)/16:0); PIP2(16:2(9Z,12Z)/18:0); PIP2(16:2(9Z,12Z)/22:3(10Z,13Z,16Z)); PIP2(18:0/16:0); PIP2(18:0/16:1(9Z)); PIP2(18:0/16:2(9Z,12Z)); PIP2(18:0/18:1(11Z)); PIP2(18:0/18:1(9Z)); PIP2(18:0/18:2(9Z,12Z)); PIP2(18:0/18:3(6Z,9Z,12Z)); PIP2(18:0/18:3(9Z,12Z,15Z)); PIP2(18:0/20:2(11Z,14Z)); PIP2(18:0/20:3(5Z,8Z,11Z)); PIP2(18:0/20:3(8Z,11Z,14Z)); PIP2(18:0/20:4(5Z,8Z,11Z,14Z)); PIP2(18:0/20:4(8Z,11Z,14Z,17Z)); PIP2(18:1(11Z)/16:0); PIP2(18:1(11Z)/16:1(9Z)); PIP2(18:1(11Z)/18:0); PIP2(18:1(11Z)/18:1(11Z)); PIP2(18:1(11Z)/18:1(9Z)); PIP2(18:1(11Z)/18:2(9Z,12Z)); PIP2(18:1(11Z)/18:3(6Z,9Z,12Z)); PIP2(18:1(11Z)/18:3(9Z,12Z,15Z)); PIP2(18:1(11Z)/20:1(11Z)); PIP2(18:1(11Z)/20:3(5Z,8Z,11Z)); PIP2(18:1(11Z)/20:3(8Z,11Z,14Z)); PIP2(18:1(11Z)/20:4(5Z,8Z,11Z,14Z)); PIP2(18:1(11Z)/20:4(8Z,11Z,14Z,17Z)); PIP2(18:1(9Z)/16:0); PIP2(18:1(9Z)/16:1(9Z)); PIP2(18:1(9Z)/18:0); PIP2(18:1(9Z)/18:1(11Z)); PIP2(18:1(9Z)/18:1(9Z)); PIP2(18:1(9Z)/18:2(9Z,12Z)); PIP2(18:1(9Z)/18:3(6Z,9Z,12Z)); PIP2(18:1(9Z)/18:3(9Z,12Z,15Z)); PIP2(18:1(9Z)/20:1(11Z)); PIP2(18:1(9Z)/20:3(5Z,8Z,11Z)); PIP2(18:1(9Z)/20:3(8Z,11Z,14Z)); PIP2(18:1(9Z)/20:4(5Z,8Z,11Z,14Z)); PIP2(18:1(9Z)/20:4(8Z,11Z,14Z,17Z)); PIP2(18:2(9Z,12Z)/16:0); PIP2(18:2(9Z,12Z)/18:0); PIP2(18:2(9Z,12Z)/18:1(11Z)); PIP2(18:2(9Z,12Z)/18:1(9Z)); PIP2(18:2(9Z,12Z)/18:2(9Z,12Z)); PIP2(18:2(9Z,12Z)/20:0); PIP2(18:2(9Z,12Z)/20:1(11Z)); PIP2(18:2(9Z,12Z)/20:2(11Z,14Z)); PIP2(18:2(9Z,12Z)/20:3(5Z,8Z,11Z)); PIP2(18:2(9Z,12Z)/20:3(8Z,11Z,14Z)); PIP2(18:3(6Z,9Z,12Z)/18:0); PIP2(18:3(6Z,9Z,12Z)/18:1(11Z)); PIP2(18:3(6Z,9Z,12Z)/18:1(9Z)); PIP2(18:3(9Z,12Z,15Z)/18:0); PIP2(18:3(9Z,12Z,15Z)/18:1(11Z)); PIP2(18:3(9Z,12Z,15Z)/18:1(9Z)); PIP2(20:0/18:2(9Z,12Z)); PIP2(20:1(11Z)/16:0); PIP2(20:1(11Z)/18:1(11Z)); PIP2(20:1(11Z)/18:1(9Z)); PIP2(20:1(11Z)/18:2(9Z,12Z)); PIP2(20:2(11Z,14Z)/16:0); PIP2(20:2(11Z,14Z)/18:0); PIP2(20:2(11Z,14Z)/18:2(9Z,12Z)); PIP2(20:3(5Z,8Z,11Z)/16:0); PIP2(20:3(5Z,8Z,11Z)/18:0); PIP2(20:3(5Z,8Z,11Z)/18:1(11Z)); PIP2(20:3(5Z,8Z,11Z)/18:1(9Z)); PIP2(20:3(5Z,8Z,11Z)/18:2(9Z,12Z)); PIP2(20:3(8Z,11Z,14Z)/16:0); PIP2(20:3(8Z,11Z,14Z)/18:0); PIP2(20:3(8Z,11Z,14Z)/18:1(11Z)); PIP2(20:3(8Z,11Z,14Z)/18:1(9Z)); PIP2(20:3(8Z,11Z,14Z)/18:2(9Z,12Z)); PIP2(20:4(5Z,8Z,11Z,14Z)/16:0); PIP2(20:4(5Z,8Z,11Z,14Z)/18:0); PIP2(20:4(5Z,8Z,11Z,14Z)/18:1(11Z)); PIP2(20:4(5Z,8Z,11Z,14Z)/18:1(9Z)); PIP2(20:4(8Z,11Z,14Z,17Z)/16:0); PIP2(20:4(8Z,11Z,14Z,17Z)/18:0); PIP2(20:4(8Z,11Z,14Z,17Z)/18:1(11Z)); PIP2(20:4(8Z,11Z,14Z,17Z)/18:1(9Z)); PIP2(22:2(13Z,16Z)/16:0); PIP2(22:3(10Z,13Z,16Z)/16:0); PIP2(22:3(10Z,13Z,16Z)/16:2(9Z,12Z)); PIP2(22:4(10Z,13Z,16Z,19Z)/16:0); PIP2(22:4(7Z,10Z,13Z,16Z)/16:0); PIP2(22:5(4Z,7Z,10Z,13Z,16Z)/16:0); PIP2(22:5(7Z,10Z,13Z,16Z,19Z)/16:0); PIP3(16:0/16:0); PIP3(16:0/16:1(9Z)); PIP3(16:0/18:1(11Z)); PIP3(16:0/18:1(9Z)); PIP3(18:0/16:1(9Z)); PIP3(18:0/18:1(11Z)); PIP3(18:0/18:1(9Z)); PIP3(18:1(11Z)/18:1(11Z)); PIP3(18:1(11Z)/18:1(9Z)); PIP3(18:1(11Z)/20:3(5Z,8Z,11Z)); PIP3(18:1(11Z)/20:3(8Z,11Z,14Z)); PIP3(18:1(9Z)/18:1(11Z)); PIP3(18:1(9Z)/18:1(9Z)); PIP3(18:1(9Z)/20:3(5Z,8Z,11Z)); PIP3(18:1(9Z)/20:3(8Z,11Z,14Z)); PIP3(18:2(9Z,12Z)/20:1(11Z)); Cer(d18:1/12:0); Cer(d18:1/18:1(9Z)); Cer(d18:1/16:0); Cer(d18:1/18:0); Cer(d18:1/20:0); Cer(d18:1/22:0); Cer(d18:1/24:1(15Z)); Cer(d18:1/26:0); Cer(d18:1/24:0); Cer(d18:1/25:0); Cer(t18:0/16:0); Cer(d18:1/23:0); Cer(d18:0/12:0); Cer(d18:0/14:0); Cer(d18:0/16:0); Cer(d18:0/18:0); Cer(d18:0/18:1(11Z)); Cer(d18:0/18:1(9Z)); Cer(d18:0/20:0); Cer(d18:0/22:0); Cer(d18:0/22:1(13Z)); Cer(d18:0/23:0); Cer(d18:0/24:0); Cer(d18:0/24:1(15Z)); Cer(d18:0/25:0); Cer(d18:0/26:0); Cer(d18:0/26:1(17Z)); Cer(d18:1/14:0); Cer(d18:1/18:1(11Z)); Cer(d18:1/22:1(13Z)); Sphingosine; Sphingosine 1-phosphate; Glucosylsphingosine; Galactosylsphingosine; Phytosphingosine; Phytosphingosine-1-P; Sphinganine; Sphinganine 1-phosphate; 3-Dehydrosphinganine; 3-O-Sulfogalactosylceramide (d18:1/24:0); Galabiosylceramide (d18:1/9Z-18:1); Galabiosylceramide (d18:1/16:0); Galabiosylceramide (d18:1/18:0); Galabiosylceramide (d18:1/20:0); Galabiosylceramide (d18:1/22:0); Galabiosylceramide (d18:1/24:1(15Z)); Galabiosylceramide (d18:1/26:1(17Z)); Galabiosylceramide (d18:1/26:0); Galabiosylceramide (d18:1/24:0); Galabiosylceramide (d18:1/25:0); LacCer(d18:1/12:0); LacCer(d18:1/24:1(15Z)); LacCer(d18:1/26:1(17Z)); LacCer(d18:1/26:0); LacCer(d18:1/25:0); Trihexosylceramide (d18:1/12:0); Trihexosylceramide (d18:1/9Z-18:1); Trihexosylceramide (d18:1/16:0); Trihexosylceramide (d18:1/18:0); Trihexosylceramide (d18:1/20:0); Trihexosylceramide (d18:1/22:0); Trihexosylceramide (d18:1/24:1(15Z)); Trihexosylceramide (d18:1/26:1(17Z)); Trihexosylceramide (d18:1/24:0); Trihexosylceramide (d18:1/25:0); Tetrahexosylceramide (d18:1/12:0); Tetrahexosylceramide (d18:1/9Z-18:1); Tetrahexosylceramide (d18:1/16:0); Tetrahexosylceramide (d18:1/18:0); Tetrahexosylceramide (d18:1/20:0); Tetrahexosylceramide (d18:1/22:0); Tetrahexosylceramide (d18:1/24:1(15Z)); Tetrahexosylceramide (d18:1/26:1(17Z)); Tetrahexosylceramide (d18:1/26:0); Tetrahexosylceramide (d18:1/24:0); Tetrahexosylceramide (d18:1/25:0); GlcCer(d18:1/12:0); GlcCer(d18:1/9Z-18:1); GlcCer(d18:1/16:0); GlcCer(d18:1/18:0); GlcCer(d18:1/20:0); GlcCer(d18:1/22:0); GlcCer(d18:1/24:1(15Z)); GlcCer(d18:1/26:1(17Z)); GlcCer(d18:1/26:0); GlcCer(d18:1/24:0); GlcCer(d18:1/25:0); LacCer(d18:1/16:0); Dihydroceramide; Galactosylceramide (d18:1/16:0); Galactosylceramide (d18:1/18:0); Galactosylceramide (d18:1/20:0); Galactosylceramide (d18:1/22:0); Galactosylceramide (d18:1/24:1(15Z)); Galactosylceramide (d18:1/26:1(17Z)); Galactosylceramide (d18:1/18:1(9Z)); LacCer(d18:1/18:0); Lactosyceramide (d18:1/18:1(9Z)); LacCer(d18:1/22:0); LacCer(d18:1/24:0); Inositol-P-ceramide